Cardiolipin Biosynthesis CL(14:1(9Z)/15:0/20:4(8Z,11Z,14Z,17Z)/22:0) (SMP0097204, PW098227)

Organism: Drosophila melanogaster
Category: Metabolite Pathway / Metabolic

Summary:
Cardiolipin (CL) is an important component of the inner mitochondrial membrane where it constitutes about 20% of the total lipid composition. It is essential for the optimal function of numerous enzymes that are involved in mitochondrial energy metabolism (Wikipedia). Cardiolipin biosynthesis occurs mainly in the mitochondria, but there also exists an alternative synthesis route for CDP-diacylglycerol that takes place in the endoplasmic reticulum. This second route may supplement this pathway. All membrane-localized enzymes are coloured dark green in the image. First, dihydroxyacetone phosphate (or glycerone phosphate) from glycolysis is used by the cytosolic enzyme glycerol-3-phosphate dehydrogenase [NAD(+)] to synthesize sn-glycerol 3-phosphate. Second, the mitochondrial outer membrane enzyme glycerol-3-phosphate acyltransferase esterifies an acyl-group to the sn-1 position of sn-glycerol 3-phosphate to form 1-acyl-sn-glycerol 3-phosphate (lysophosphatidic acid or LPA). Third, the enzyme 1-acyl-sn-glycerol-3-phosphate acyltransferase converts LPA into phosphatidic acid (PA or 1,2-diacyl-sn-glycerol 3-phosphate) by esterifying an acyl-group to the sn-2 position of the glycerol backbone. PA is then transferred to the inner mitochondrial membrane to continue cardiolipin synthesis. Fourth, magnesium-dependent phosphatidate cytidylyltransferase catalyzes the conversion of PA into CDP-diacylglycerol. Fifth, CDP-diacylglycerol--glycerol-3-phosphate 3-phosphatidyltransferase synthesizes phosphatidylglycerophosphate (PGP). Sixth, phosphatidylglycerophosphatase and protein-tyrosine phosphatase dephosphorylates PGP to form phosphatidylglycerol (PG). Last, cardiolipin synthase catalyzes the synthesis of cardiolipin by transferring a phosphatidyl group from a second CDP-diacylglycerol to PG. It requires a divalent metal cation cofactor.

Proteins:
Phosphatidate cytidylyltransferase (CdsA-RA, B6IDT4); BcDNA.GH07066 (mino, Q9Y137); 1-acyl-sn-glycerol-3-phosphate acyltransferase (Agpat1, Q9VYJ4); Glycerol-3-phosphate dehydrogenase [NAD(+)], cytoplasmic (Gpdh, Q9VML0); CDP-diacylglycerol--glycerol-3-phosphate 3-phosphatidyltransferase (PL D, Q9VE36); Phosphatidylglycerophosphatase and protein-tyrosine phosphatase 1 (PTPMT1, Q9VCI6); Probable cardiolipin synthase (CMP-forming) (CLS, Q9VBN4)

Metabolites:
CDP-DG(14:1(9Z)/15:0); CDP-DG(20:4(8Z,11Z,14Z,17Z)/22:0); CL(14:1(9Z)/15:0/20:4(8Z,11Z,14Z,17Z)/22:0); Coenzyme A; Cytidine monophosphate; Cytidine triphosphate; Dihydroxyacetone phosphate; Glycerol 3-phosphate; Hydrogen Ion; LPA(14:1(9Z)/0:0); Myristoleoyl-CoA; NAD; NADH; PA(14:1(9Z)/15:0); PG(14:1(9Z)/15:0); PGP(14:1(9Z)/15:0); Pentadecanoyl-CoA; Phosphate; Pyrophosphate; Water

Reactions:
1. NADH + Dihydroxyacetone phosphate + Hydrogen Ion => NAD + Glycerol 3-phosphate; catalysed by Glycerol-3-phosphate dehydrogenase [NAD(+)], cytoplasmic (Gpdh)
2. Myristoleoyl-CoA + Glycerol 3-phosphate => Coenzyme A + LPA(14:1(9Z)/0:0); catalysed by BcDNA.GH07066 (mino)
3. Pentadecanoyl-CoA + LPA(14:1(9Z)/0:0) => Coenzyme A + PA(14:1(9Z)/15:0); catalysed by 1-acyl-sn-glycerol-3-phosphate acyltransferase (Agpat1)
4. Transport: PA(14:1(9Z)/15:0) [Mitochondrial Outer Membrane] => PA(14:1(9Z)/15:0) [Mitochondrial Inner Membrane]
5. Cytidine triphosphate + PA(14:1(9Z)/15:0) => CDP-DG(14:1(9Z)/15:0) + Pyrophosphate; catalysed by Phosphatidate cytidylyltransferase (CdsA-RA); EC 2.7.7.41
6. CDP-DG(14:1(9Z)/15:0) + Glycerol 3-phosphate => Cytidine monophosphate + PGP(14:1(9Z)/15:0); catalysed by CDP-diacylglycerol--glycerol-3-phosphate 3-phosphatidyltransferase (PL D); EC 2.7.8.5
7. Water + PGP(14:1(9Z)/15:0) => PG(14:1(9Z)/15:0) + Phosphate; catalysed by Phosphatidylglycerophosphatase and protein-tyrosine phosphatase 1 (PTPMT1)
8. CDP-DG(20:4(8Z,11Z,14Z,17Z)/22:0) + PG(14:1(9Z)/15:0) => Cytidine monophosphate + CL(14:1(9Z)/15:0/20:4(8Z,11Z,14Z,17Z)/22:0); catalysed by Probable cardiolipin synthase (CMP-forming) (CLS)

Linked pathways:
Glycolysis via Dihydroxyacetone phosphate

References:
PMID 21676256, PMID 22409430, PMID 21985965, PMID 10731132, PMID 12537568, PMID 12537572